Cardiolipin Biosynthesis CL(18:2(9Z,12Z)/18:0/18:0/20:2(11Z,14Z)) (SMP0657151)

Organism: Rattus norvegicus
Category: Metabolite Pathway / Metabolic
Propagated by homology from SMP0217250

Summary:
Cardiolipin (CL) is an important component of the inner mitochondrial membrane where it constitutes about 20% of the total lipid composition. It is essential for the optimal function of numerous enzymes that are involved in mitochondrial energy metabolism (Wikipedia). Cardiolipin biosynthesis occurs mainly in the mitochondria, but there also exists an alternative synthesis route for CDP-diacylglycerol that takes place in the endoplasmic reticulum. This second route may supplement this pathway. All membrane-localized enzymes are coloured dark green in the image. First, dihydroxyacetone phosphate (or glycerone phosphate) from glycolysis is used by the cytosolic enzyme glycerol-3-phosphate dehydrogenase [NAD(+)] to synthesize sn-glycerol 3-phosphate. Second, the mitochondrial outer membrane enzyme glycerol-3-phosphate acyltransferase esterifies an acyl-group to the sn-1 position of sn-glycerol 3-phosphate to form 1-acyl-sn-glycerol 3-phosphate (lysophosphatidic acid or LPA). Third, the enzyme 1-acyl-sn-glycerol-3-phosphate acyltransferase converts LPA into phosphatidic acid (PA or 1,2-diacyl-sn-glycerol 3-phosphate) by esterifying an acyl-group to the sn-2 position of the glycerol backbone. PA is then transferred to the inner mitochondrial membrane to continue cardiolipin synthesis. Fourth, magnesium-dependent phosphatidate cytidylyltransferase catalyzes the conversion of PA into CDP-diacylglycerol. Fifth, CDP-diacylglycerol--glycerol-3-phosphate 3-phosphatidyltransferase synthesizes phosphatidylglycerophosphate (PGP). Sixth, phosphatidylglycerophosphatase and protein-tyrosine phosphatase dephosphorylates PGP to form phosphatidylglycerol (PG). Last, cardiolipin synthase catalyzes the synthesis of cardiolipin by transferring a phosphatidyl group from a second CDP-diacylglycerol to PG. It requires a divalent metal cation cofactor.

References:
PMID 15057822, PMID 22673903, PMID 15489334, PMID 15632090